Lysine biosynthesis in Streptococcus criceti
Subsystem of Streptococcus_criceti_MAG_01__testmultiplegenomes_RAST_fbamodel_SEED_model (TheMEMOLab/SalmonMicrobialGenomeAtlas_SMGA), a genome-scale metabolic model of Streptococcus criceti. It holds 11 reactions and 7 genes.
The model file names no subsystems; reactions are grouped by the subsystem or pathway that their identifiers have in BiGG, VMH, KEGG or MetaCyc, so a group may be only a fragment of its pathway.

1. Acetyl-L,L-diaminopimelate aminotransferase (rxn03086_c0), EC 2.6.1.-
   2-Oxoglutarate + N-acetyl-LL-2,6-diaminopimelate <-> L-Glutamate + L-2-Acetamido-6-oxopimelate  (cytosol_0)
   Genes: Streptococcus_criceti_MAG_01__testmultiplegenomes.RAST.CDS.133

2. N6-Acetyl-LL-2,6-diaminoheptanedioate amidohydrolase (rxn01972_c0), EC 3.5.1.47
   H2O + N-acetyl-LL-2,6-diaminopimelate <-> Acetate + LL-2,6-Diaminopimelate  (cytosol_0)
   Genes: Streptococcus_criceti_MAG_01__testmultiplegenomes.RAST.CDS.1074

3. LL-2,6-Diaminoheptanedioate 2-epimerase (rxn01974_c0), EC 5.1.1.7
   LL-2,6-Diaminopimelate -> meso-2,6-Diaminopimelate  (cytosol_0)
   Genes: unknown gene

4. UDP N acetylmuramoyl L alanyl D glutamate L meso 2 6 diaminoheptanedioate gamma ligase ADP forming (rxn02011_c0), EC 6.3.2.13
   UDP-N-acetylmuramoyl-L-alanyl-D-glutamate + meso-2,6-Diaminopimelate + ATP -> ADP + UDP-N-acetylmuramoyl-L-alanyl-D-gamma-glutamyl-meso-2-6-diaminopimelate + H+ + Phosphate  (cytosol_0)
   Genes: unknown gene

5. UDP N acetylmuramoyl L alanyl D glutamyl meso 2 6 diaminoheptanedioate D alanyl D alanine ligaseADP forming (rxn03164_c0), EC 6.3.2.10, 6.3.2.15
   ATP + Ala-Ala + UDP-N-acetylmuramoyl-L-alanyl-D-gamma-glutamyl-meso-2-6-diaminopimelate -> ADP + Phosphate + H+ + UDP-N-acetylmuramoyl-L-alanyl-D-glutamyl-6-carboxy-L-lysyl-D-alanyl- D-alanine  (cytosol_0)
   Genes: Streptococcus_criceti_MAG_01__testmultiplegenomes.RAST.CDS.1178

6. rxn03012 (rxn03012_c0), EC 3.5.99.-
   L-2-Amino-6-oxopimelate -> H2O + H+ + tetrahydrodipicolinate  (cytosol_0)
   Genes: unknown gene

7. Acetyl-CoA:L-2,3,4,5-tetrahydrodipicolinate N2-acetyltransferase (rxn03030_c0), EC 2.3.1.89
   H2O + Acetyl-CoA + tetrahydrodipicolinate -> CoA + L-2-Acetamido-6-oxopimelate  (cytosol_0)
   Genes: Streptococcus_criceti_MAG_01__testmultiplegenomes.RAST.CDS.1073

8. 2,3,4,5-Tetrahydrodipicolinate:NADP+ oxidoreductase (rxn02929_c0), EC 1.3.1.26
   NADP + tetrahydrodipicolinate <-> NADPH + H+ + Dihydrodipicolinate  (cytosol_0)
   Genes: Streptococcus_criceti_MAG_01__testmultiplegenomes.RAST.CDS.672

9. 2,3,4,5-tetrahydrodipicolinate:NADP+ 4-oxidoreductase (rxn39452_c0)
   H2O + NADP + tetrahydrodipicolinate <-> NADPH + H+ + (2S,4S)-4-Hydroxy-2,3,4,5-tetrahydrodipicolinate  (cytosol_0)
   Genes: Streptococcus_criceti_MAG_01__testmultiplegenomes.RAST.CDS.672

10. L-aspartate-4-semialdehyde hydro-lyase [adding pyruvate and cyclizing; (2S,4S)-4-hydroxy-2,3,4,5-tetrahydrodipicolinate-forming] (rxn40037_c0), EC 4.3.3.7
   Pyruvate + L-Aspartate4-semialdehyde <-> H2O + H+ + (2S,4S)-4-Hydroxy-2,3,4,5-tetrahydrodipicolinate  (cytosol_0)
   Genes: Streptococcus_criceti_MAG_01__testmultiplegenomes.RAST.CDS.114 or Streptococcus_criceti_MAG_01__testmultiplegenomes.RAST.CDS.1491

11. 2,3,4,5-tetrahydrodipicolinate:NAD+ 4-oxidoreductase (rxn39451_c0), EC 1.17.1.8
   H2O + NAD + tetrahydrodipicolinate <-> NADH + H+ + (2S,4S)-4-Hydroxy-2,3,4,5-tetrahydrodipicolinate  (cytosol_0)
   Genes: Streptococcus_criceti_MAG_01__testmultiplegenomes.RAST.CDS.672